AGORA2 Streptococcus mutans UA159: Peptide metabolism
Organism: Streptococcus mutans UA159
18 reactions and 3 genes.

1. Hydrolysis of L-alanyl-L-aspartate, EC 3.4.11.23
   L-alanyl-L-aspartate + H2O <-> L-alanine + L-aspartate  (cytosol)
   Genes: (SMU_1556 or NP_721897.1) or SMU_1850

2. Hydrolysis of L-alanyl-L-glutamine, EC 3.4.11.23
   L-alanyl-L-glutamine + H2O <-> L-alanine + L-glutamine  (cytosol)
   Genes: (SMU_1556 or NP_721897.1) or SMU_1850

3. Hydrolysis of L-alanyl-L-glutamate, EC 3.4.11.23
   L-alanyl-L-glutamate + H2O <-> L-alanine + L-glutamate  (cytosol)
   Genes: (SMU_1556 or NP_721897.1) or SMU_1850

4. Hydrolysis of L-alanylglycine, EC 3.4.11.23
   L-alanylglycine + H2O <-> L-alanine + Glycine  (cytosol)
   Genes: (SMU_1556 or NP_721897.1) or SMU_1850

5. Hydrolysis of L-alanyl-L-histidine, EC 3.4.11.23
   L-alanyl-L-histidine + H2O <-> L-alanine + L-histidine  (cytosol)
   Genes: (SMU_1556 or NP_721897.1) or SMU_1850

6. Hydrolysis of L-alanyl-L-leucine, EC 3.4.11.23
   L-alanyl-L-leucine + H2O <-> L-alanine + L-leucine  (cytosol)
   Genes: (NP_721897.1 or SMU_1556) or SMU_1850

7. Hydrolysis of L-alanyl-L-threonine, EC 3.4.11.23
   L-alanyl-L-threonine + H2O <-> L-alanine + L-threonine  (cytosol)
   Genes: (SMU_1556 or NP_721897.1) or SMU_1850

8. Hydrolysis of L-methionyl-L-alanine, EC 3.4.11.23
   H2O + L-methionyl-L-alanine <-> L-alanine + L-methionine  (cytosol)
   Genes: (SMU_1556 or NP_721897.1) or SMU_1850

9. Hydrolysis of Glycyl-L-methionine, EC 3.4.11.23
   Glycyl-L-methionine + H2O <-> Glycine + L-methionine  (cytosol)
   Genes: (SMU_1556 or NP_721897.1) or SMU_1850

10. Hydrolysis of Glycyl-L-asparagine, EC 3.4.11.23
   Glycyl-L-asparagine + H2O <-> L-asparagine + Glycine  (cytosol)
   Genes: (NP_721897.1 or SMU_1556) or SMU_1850

11. Hydrolysis of Glycyl-L-aspartate, EC 3.4.11.23
   Glycyl-L-aspartate + H2O <-> L-aspartate + Glycine  (cytosol)
   Genes: (NP_721897.1 or SMU_1556) or SMU_1850

12. Hydrolysis of Glycyl-L-glutamine, EC 3.4.11.23
   Glycyl-L-glutamine + H2O <-> L-glutamine + Glycine  (cytosol)
   Genes: (SMU_1556 or NP_721897.1) or SMU_1850

13. Hydrolysis of Glycyl-L-glutamate, EC 3.4.11.23
   Glycyl-L-glutamate + H2O <-> L-glutamate + Glycine  (cytosol)
   Genes: (SMU_1556 or NP_721897.1) or SMU_1850

14. Hydrolysis of Glycylleucine, EC 3.4.11.2
   Glycylleucine + H2O <-> Glycine + L-leucine  (cytosol)
   Genes: (SMU_1556 or NP_721897.1) or SMU_1850

15. Hydrolysis of Glycylphenylalanine, EC 3.4.11.2
   Glycylphenylalanine + H2O <-> Glycine + L-phenylalanine  (cytosol)
   Genes: (SMU_1556 or NP_721897.1) or SMU_1850

16. Hydrolysis of Prolylglycine, EC 3.4.13.18
   Glycylproline + H2O <-> Glycine + L-proline  (cytosol)
   Genes: (SMU_1556 or NP_721897.1) or SMU_1850

17. Hydrolysis of Glycyl-L-tyrosine, EC 3.4.11.23
   Glycyl-L-tyrosine + H2O <-> Glycine + L-tyrosine  (cytosol)
   Genes: (NP_721897.1 or SMU_1556) or SMU_1850

18. Gly-Cys aminopeptidase
   Gly-Cys + H2O -> L-cysteine + Glycine  (cytosol)
   Genes: (NP_721897.1 or SMU_1556) or SMU_1850